One subsystem of Generated by homology with MetaCyc database (JunGeng/Microbiota-D3), a genome-scale metabolic model of Coprococcus comes ATCC 27758: 4 reactions and 4 genes.

1. fumarase;fumarate hydratase;fumarase C;fumarase A;fumarase B, EC 4.2.1.2
   (S)-malate <-> fumarate + H2O  (system)
   Genes: NQ556_RS00055 [WP_008371397.1]

2. acetate kinase, EC 2.7.2.1
   acetate + ATP <-> acetyl phosphate + ADP  (system)
   Genes: NQ556_RS06990 [WP_008372212.1]

3. phosphate acetyltransferase;phosphotransacetylase, EC 2.3.1.8
   acetyl-CoA + phosphate <-> acetyl phosphate + CoA  (system)
   Genes: WP_147574976.1

4. pyruvate kinase, EC 2.7.1.40
   ADP + phosphoenolpyruvate + H+ -> ATP + pyruvate  (system)
   Genes: pyk [WP_008372256.1]

Genes: NQ556_RS00055, NQ556_RS06990, WP_147574976.1, pyk

Subsystem: mixed acid fermentation